Exchange/demand reaction in Staphylococcus aureus M0279
Subsystem of AGORA2 Staphylococcus aureus M0279, a genome-scale metabolic model of Staphylococcus aureus M0279, version 2.01. It holds 182 reactions and 112 genes.

1. Demand for ATP, Cytosolic (DM_atp_c_)
   ATP + H2O -> ADP + H+ + phosphate  (cytosol)

2. DNA replication (dreplication)
   -> DNA replication  (cytosol)
   Genes: B959_RS15155 and B959_RS08745 and B959_RS15140 and B959_RS09150 and B959_RS15160 and B959_RS09480 and B959_RS09600 and unknown gene and B959_RS17260 and B959_RS08180 and (B959_RS16845 or B959_RS05740 or B959_RS12125) and B959_RS11280 and B959_RS17305 and unknown gene and B959_RS07570 and B959_RS07655 and B959_RS10060 and B959_RS09155 and B959_RS15135 and B959_RS10150 and B959_RS08175 and B959_RS11285 and B959_RS07465

3. Protein biosynthesis (pbiosynthesis)
   -> Protein biosynthesis  (cytosol)
   Genes: B959_RS15175 and B959_RS12790 and B959_RS07605 and B959_RS09965 and B959_RS16840 and unknown gene and B959_RS07085 and B959_RS08655 and B959_RS12830 and B959_RS09895 and B959_RS15205 and B959_RS07590 and (B959_RS08085 or B959_RS17615 or B959_RS09425) and B959_RS12820 and B959_RS10055 and B959_RS04315 and B959_RS10035 and B959_RS04225 and B959_RS11260 and B959_RS10230 and B959_RS10425 and B959_RS10040 and B959_RS07035 and B959_RS09815 and unknown gene and B959_RS07770 and B959_RS15130 and B959_RS12875 and B959_RS12715 and B959_RS06400 and B959_RS12840 and B959_RS07090 and B959_RS17430 and B959_RS07685 and B959_RS07370 and B959_RS11265 and B959_RS10280 and B959_RS12740 and unknown gene and B959_RS09885 and B959_RS12750 and B959_RS12845 and B959_RS16850 and B959_RS12870 and (B959_RS08090 or B959_RS12810) and B959_RS12800 and B959_RS04275 and B959_RS17335 and B959_RS09545 and B959_RS11255 and B959_RS12860 and B959_RS04285 and (B959_RS17470 or B959_RS0104100) and B959_RS12755 and B959_RS07480 and B959_RS12240 and B959_RS09755 and B959_RS12880 and B959_RS04235 and B959_RS12855 and B959_RS12825 and B959_RS09595 and B959_RS04280 and B959_RS12710 and B959_RS12760 and B959_RS12815 and B959_RS12795 and B959_RS12780 and B959_RS04610 and B959_RS12850 and B959_RS12835 and B959_RS12805 and B959_RS12785 and B959_RS04310 and B959_RS09810 and B959_RS07520 and B959_RS12865

4. RNA transcription (rtranscription)
   -> RNA transcription  (cytosol)
   Genes: B959_RS15230 and B959_RS04300 and B959_RS07735 and B959_RS04295 and unknown gene and B959_RS09475 and B959_RS07565 and B959_RS15235 and B959_RS07600 and B959_RS12745 and unknown gene and B959_RS08670 and B959_RS15125

Boundary reactions, cytosol, leaves the system: 4-Hydroxy-benzyl alcohol; 5-deoxyribose; 5-Methylthio-D-ribose; S-Adenosyl-4-methylthio-2-oxobutanoate; Hydroquinone; Sodium; Biotin; 5-Deoxyadenosine; teichuronic acid (GlcA + GalNac, 45 repeating unit).

Boundary reactions, cytosol, both ways: 4,5-dihydroxy-2,3-pentanedione; Produced biomass; Peptidoglycan polymer (n-1 subunits); Sulfur.

Boundary reactions, extracellular space, both ways: 2-Oxobutanoate; 5-Aminosalicylic Acid (Mesalamine); 7-Aminoclonazepam; Acetate; N-Acetyl-5-Aminosalicylic Acid; Acetaldehyde; N-acetyl-D-glucosamine; N-Acetylisoniazid; N-acetylneuraminate; (R)-Acetoin; Adenine; Adenosine; Adenosylcobalamin; 2-Oxoglutarate; D-alanine; L-alanine; L-alanyl-L-aspartate; L-alanyl-L-glutamine; L-alanyl-L-glutamate; L-alanylglycine; L-alanyl-L-histidine; L-alanyl-L-leucine; L-alanyl-L-threonine; 7-Amino Nitrozepam; L-arabinose; Arbutin; L-arginine; Arsenobetaine; arsenite; arsenate; L-aspartate; Biotin; benzoate; Benzamide; calcium(2+); Cob(I)alamin; Cadmium; L-cysteinylglycine; Chloramphenicol; Choline; Choline sulfate; Citrate; Chloride; Carbon dioxide; Co2+; L-Carnitine; crotonobetaine; Cu2+; L-cysteine; Cytidine; Clonazepam; 2-deoxyadenosine; Deoxycytidine; Gemcitabine; 2,2-Difluorodeoxyuridine; Deoxyguanosine; Diacetyl; Deoxyinosine; 2-deoxy-D-ribose; Deoxyuridine; Ethanol; formaldehyde; Fe2+; Fe3+; Ferrichrome; Formate; D-Fructose; L-Fucose 1-phosphate; D-Glucose 6-phosphate; D-Galactose; galactitol; D-Glucosamine; gamma-butyrobetaine; D-glucose; D-gluconate; L-glutamine; L-glutamate; Glycine; Glycyl-L-asparagine; Glycyl-L-aspartate; glycine betaine; Glycerol; Glycerol 3-phosphate; Gly-Cys; Glycyl-L-glutamine; Glycyl-L-glutamate; Glycylleucine; Glycyl-L-methionine; Glycylphenylalanine; Glycylproline; Glycyl-L-tyrosine; proton; Water; Hydrogen sulfide; Hg2+; L-histidine; L-isoleucine; Inosine; Isoniazid; potassium; D-lactate; L-lactate; Lactose; L-leucine; L-lysine; L-malate; Maltose; Maltohexaose; maltotriose; D-Mannose; D-Mannose 6-phosphate; methanol; D-Methionine; L-methionine; L-methionyl-L-alanine; L-methionine-R-sulfoxide; L-Methionine Sulfoxide; magnesium; Mn2+; D-Mannitol; Menaquinone 7; Menaquinone 8; Sodium; Nicotinate; Nicotinamide; Nitrosochloramphenicol; Ammonium; nickel; Nitrite; Nitrate; Nitrazepam, Benzalin, Neozepam; O2; Ornithine; Lead; Protoheme; hydrogenphosphate; Pimelate; (R)-Pantothenate; Diphosphate; L-proline; Putrescine; R406; R788 (Fostamatinib); D-ribose; Riboflavin; Salicin; D-glucitol; D-serine; L-serine; Siroheme.

Boundary reactions, extracellular space, both ways: sulfate; Spermidine; Succinate; Sucrose; Thiamin; Thymidine; trimethylamine; Trimethylamine N-oxide; Trehalose; uracil; Urea; Uridine; L-valine; Xanthine; Zinc.